KBase model GCF_000235405.2: Tyrosine metabolism
Organism: Fervidobacterium pennivorans DSM 9078
6 reactions.
The model file names no subsystems; reactions are grouped by the subsystem or pathway that their identifiers have in BiGG, VMH, KEGG or MetaCyc, so a group may be only a fragment of its pathway.

- H+ + Fumarate + Acetoacetate => H2O + Fumarylacetoacetate in the cytosol. 4-fumarylacetoacetate fumarylhydrolase (EC 3.7.1.2), no gene assigned.
- Fumarylacetoacetate => 4-Maleylacetoacetate in the cytosol. 4-Maleylacetoacetate cis-trans-isomerase (EC 5.2.1.2), no gene assigned.
- H+ + 4-Maleylacetoacetate => O2 + Homogentisate in the cytosol. Homogentisate:oxygen 1,2-oxidoreductase (decyclizing) (EC 1.13.11.5), no gene assigned.
- Pyruvate + H+ + Fumarate => H2O + 3-Fumarylpyruvate in the cytosol. 3-fumarylpyruvate fumarylhydrolase (EC 3.7.1.-, 3.7.1.20, 3.7.1.5), no gene assigned.
- 3-Fumarylpyruvate => Maleylpyruvate in the cytosol. 3-Maleylpyruvate cis-trans-isomerase (EC 5.2.1.2, 5.2.1.4), no gene assigned.
- H+ + Maleylpyruvate => O2 + Gentisate in the cytosol. Gentisate:oxygen 1,2-oxidoreductase (decyclizing) (EC 1.13.11.4), no gene assigned.